De Novo Triacylglycerol Biosynthesis TG(i-21:0/i-15:0/a-25:0) (SMP0148543)

Organism: Mus musculus
Category: Metabolite Pathway / Metabolic

Reactions among these elements:
1. Dihydroxyacetone phosphate + NADH => Glycerol 3-phosphate + NAD; enzyme: Glycerol-3-phosphate dehydrogenase [NAD(+)], cytoplasmic (Gpd1)
2. Isoheneicosanoyl-CoA + Glycerol 3-phosphate => Coenzyme A + LysoPA(i-21:0/0:0); enzyme: Glycerol-3-phosphate acyltransferase (Gpam)
3. LysoPA(i-21:0/0:0) + Isopentadecanoyl-CoA => Coenzyme A + PA(i-21:0/i-15:0); enzyme: 1-Acyl-sn-glycerol-3-phosphate acyltransferase (Agpat2)
4. PA(i-21:0/i-15:0) + Water => DG(i-21:0/i-15:0/0:0) + Phosphate; enzyme: Phosphatidate phosphatase (Lpin1)
5. DG(i-21:0/i-15:0/0:0) + Anteisopentacosanoyl-CoA => TG(i-21:0/i-15:0/a-25:0) + Coenzyme A; enzyme: Diacylglycerol O-acyltransferase

Proteins:
Glycerol-3-phosphate dehydrogenase [NAD(+)], cytoplasmic (Gpd1, P13707)

Metabolites:
Anteisopentacosanoyl-CoA; Coenzyme A; DG(i-21:0/i-15:0/0:0); Dihydroxyacetone phosphate; Glycerol 3-phosphate; Hydrogen Ion; Isoheneicosanoyl-CoA; Isopentadecanoyl-CoA; LysoPA(i-21:0/0:0); NAD; NADH; PA(i-21:0/i-15:0); Phosphate; TG(i-21:0/i-15:0/a-25:0); Water

Summary:
A triglyceride (TG, triacylglycerol, TAG, or triacylglyceride) is an ester derived from glycerol and three fatty acids. Triglycerides are the main constituents of body fat in humans and other animals, as well as vegetable fat. They are also present in the blood to enable the bidirectional transference of adipose fat and blood glucose from the liver, and are a major component of human skin oils. (Wikipedia) De novo biosynthesis of triglycerides is also known as the phosphatidic acid pathway, and it is mainly associated with the liver and adipose tissue. All membrane-localized enzymes are coloured dark green in the image. First, dihydroxyacetone phosphate (or glycerone phosphate) from glycolysis is used by the cytosolic enzyme glycerol-3-phosphate dehydrogenase [NAD(+)] to synthesize sn-glycerol 3-phosphate. Second, the mitochondrial outer membrane enzyme glycerol-3-phosphate acyltransferase esterifies an acyl-group to the sn-1 position of sn-glycerol 3-phosphate to form 1-acyl-sn-glycerol 3-phosphate (lysophosphatidic acid or LPA). The next three steps are localized to the endoplasmic reticulum membrane. The enzyme 1-acyl-sn-glycerol-3-phosphate acyltransferase converts LPA into phosphatidic acid (1,2-diacyl-sn-glycerol 3-phosphate) by esterifying an acyl-group to the sn-2 position of the glycerol backbone. Next, magnesium-dependent phosphatidate phosphatase catalyzes the conversion of phosphatidic acid into diacylglycerol. Last, the enzyme diacylglycerol O-acyltransferase synthesizes triacylglycerol from diacylglycerol and a fatty acyl-CoA.

References:
PMID 3027100, PMID 3755721, PMID 3015943, PMID 1721057, PMID 16682971, PMID 16141072, PMID 9299423, PMID 14656967, PMID 15367102, PMID 11792863, PMID 11138012, PMID 9789033